Lipoic acid metabolism - Bifidobacterium breve DSM 20213 = JCM 1192
KEGG pathway bbrd00785
Organism: Bifidobacterium breve DSM 20213 = JCM 1192 (Prokaryotes > Bacteria > Actinomycetota > Bifidobacterium)
Derived from the reference map by orthology, which does not show that the pathway is active here.
Class: Metabolism > Metabolism of cofactors and vitamins

Reactions:
- Enzyme N6-(dihydrolipoyl)lysine <=> Enzyme N6-(lipoyl)lysine. Enzyme N6-(dihydrolipoyl)lysine + NAD+ <=> Enzyme N6-(lipoyl)lysine + NADH + H+ (R07618, EC 1.8.1.4). Catalysed by dihydrolipoyl dehydrogenase: BBBR_0620.
- Dihydrolipoylprotein <=> Lipoylprotein. Dihydrolipoylprotein + NAD+ <=> Lipoylprotein + NADH + H+ (R03815, EC 1.8.1.4). Catalysed by dihydrolipoyl dehydrogenase: BBBR_0620.
- (R)-Lipoate => Lipoyl-AMP. ATP + (R)-Lipoate <=> Diphosphate + Lipoyl-AMP (R07770, EC 6.3.1.20). Catalysed by lipoate---protein ligase: BBBR_0408.
- Octanoic acid => [Lipoyl-carrier protein E2]-N6-octanoyl-L-lysine. ATP + Octanoic acid + Lipoyl-carrier protein E2 <=> [Lipoyl-carrier protein E2]-N6-octanoyl-L-lysine + AMP + Diphosphate (R12429, EC 6.3.1.20). Catalysed by lipoate---protein ligase: BBBR_0408.
- (R)-Lipoate => Lipoylprotein. ATP + (R)-Lipoate + Glycine cleavage system H <=> Lipoylprotein + AMP + Diphosphate (R12433, EC 6.3.1.20). Catalysed by lipoate---protein ligase: BBBR_0408.
- Dihydrolipoate => Dihydrolipoyl-AMP. ATP + Dihydrolipoate <=> Dihydrolipoyl-AMP + Diphosphate (R12434). Catalysed by lipoate---protein ligase: BBBR_0408.
- (R)-Lipoate => Enzyme N6-(lipoyl)lysine. ATP + (R)-Lipoate + Lipoyl-carrier protein E2 <=> Enzyme N6-(lipoyl)lysine + AMP + Diphosphate (R12449, EC 6.3.1.20). Catalysed by lipoate---protein ligase: BBBR_0408.

Other genes on the map:
- BBBR_0404: glycine cleavage system H protein [K02437]
